. (ModelSEED/MicrobiomeNotebooks): Pyruvate metabolism
Organism: Clostridiales bacterium
9 reactions and 17 genes.
The model file names no subsystems; reactions are grouped by the subsystem or pathway that their identifiers have in BiGG, VMH, KEGG or MetaCyc, so a group may be only a fragment of its pathway.

1. oxaloacetate carboxy-lyase (pyruvate-forming), EC 1.1.1.38, 1.1.1.40, 4.1.1.112
   Oxaloacetate + H+ → CO2 + Pyruvate  (cytosol)
   Genes: JCPJNN_29145 and JCPJNN_04260 and JCPJNN_04245 and (JCPJNN_04250 or JCPJNN_23355)

2. (R)-Lactate:NAD+ oxidoreductase, EC 1.1.1.28
   NAD + D-Lactate ⇌ NADH + Pyruvate + H+  (cytosol)
   Genes: JCPJNN_07975 or JCPJNN_16030

3. ATP:pyruvate,phosphate phosphotransferase, EC 2.7.9.1
   ATP + Phosphate + Pyruvate → PPi + AMP + Phosphoenolpyruvate + 2 H+  (cytosol)
   Genes: JCPJNN_27100

4. Acetyl-CoA:formate C-acetyltransferase, EC 2.3.1.54
   CoA + Pyruvate → Acetyl-CoA + Formate  (cytosol)
   Genes: JCPJNN_17015 or JCPJNN_17025 or JCPJNN_25270

5. (S)-malate:NAD+ oxidoreductase (decarboxylating), EC 1.1.1.38, 1.1.1.39
   NAD + L-Malate → NADH + CO2 + Pyruvate  (cytosol)
   Genes: JCPJNN_23400

6. Acetyl phosphate phosphohydrolase, EC 3.6.1.7
   H2O + Acetylphosphate → Phosphate + Acetate + H+  (cytosol)
   Genes: JCPJNN_29215 or JCPJNN_29240

7. (S)-Malate:NADP+ oxidoreductase(oxaloacetate-decarboxylating), EC 1.1.1.40
   NADP + L-Malate → NADPH + CO2 + Pyruvate  (cytosol)
   Genes: JCPJNN_23400

8. (R)-S-Lactoylglutathione methylglyoxal-lyase (isomerizing), EC 4.4.1.5
   (R)-S-Lactoylglutathione ⇌ GSH + 2-Oxopropanal  (cytosol)
   Genes: JCPJNN_11080 or JCPJNN_15625 or JCPJNN_30180

9. lactate racemase, EC 5.1.2.1
   D-Lactate → L-Lactate  (cytosol)

Genes: JCPJNN_29145, JCPJNN_04260, JCPJNN_04245, JCPJNN_04250, JCPJNN_23355, JCPJNN_07975, JCPJNN_16030, JCPJNN_27100, JCPJNN_23400, JCPJNN_29215, JCPJNN_29240, JCPJNN_17015, JCPJNN_17025, JCPJNN_25270, JCPJNN_11080, JCPJNN_15625, JCPJNN_30180